Nucleotide Salvage Pathway in an organism or community that the file does not name
Subsystem of MegaModel for ASV00239;seqs=120783;samples=1230 from 2 members (ModelSEED/MicrobiomeNotebooks), a genome-scale metabolic model of an organism or community that the file does not name. It holds 41 reactions and 23 genes.
The model file names no subsystems; reactions are grouped by the subsystem or pathway that their identifiers have in BiGG, VMH, KEGG or MetaCyc, so a group may be only a fragment of its pathway.

reaction | equation | compartment | EC | gene rule | PMID
Adenylate Kinase | AMP + ATP <-> 2 ADP | cytosol | 2.7.4.3 | A4V00_RS10265 | -
ADPribose Diphosphatase | ADPribose + H2O -> alpha-D-Ribose 5-phosphate + AMP + 2 H+ | cytosol | 3.6.1.13 | A4V00_RS10965 or A4V00_RS09065 | -
Cytidine Deaminase | Cytidine + H2O + H+ -> Uridine + Ammonium | cytosol | 3.5.4.5 | A4V00_RS07175 | -
Pyrimidine-Nucleoside Phosphorylase (Uracil) | phosphate + Uridine <-> alpha-D-Ribose 1-phosphate + uracil | cytosol | 2.4.2.2, 2.4.2.3 | A4V00_RS07180 or A4V00_RS10930 | -
Purine-Nucleoside Phosphorylase (Adenosine) | Adenosine + phosphate <-> Adenine + alpha-D-Ribose 1-phosphate | cytosol | 2.4.2.1 | A4V00_RS16390 | -
Adenine Phosphoribosyltransferase | 5-Phospho-alpha-D-ribose 1-diphosphate + Adenine -> AMP + Diphosphate | cytosol | 2.4.2.7, 2.4.2.8 | A4V00_RS09330 | -
Purine-Nucleoside Phosphorylase (Deoxyadenosine) | 2-deoxyadenosine + phosphate <-> 2-Deoxy-D-ribose 1-phosphate + Adenine | cytosol | 2.4.2.1 | A4V00_RS16390 | -
Deoxyuridine Phosphorylase | Deoxyuridine + phosphate <-> 2-Deoxy-D-ribose 1-phosphate + uracil | cytosol | 2.4.2.1, 2.4.2.2, 2.4.2.3, 2.4.2.4 | A4V00_RS16390 or A4V00_RS07180 | -
Purine-Nucleoside Phosphorylase (Deoxyguanosine) | Deoxyguanosine + phosphate <-> 2-Deoxy-D-ribose 1-phosphate + Guanine | cytosol | 2.4.2.1, 2.4.2.4 | A4V00_RS16390 | -
Purine-Nucleoside Phosphorylase (Deoxyinosine) | Deoxyinosine + phosphate <-> 2-Deoxy-D-ribose 1-phosphate + Hypoxanthine | cytosol | 2.4.2.1, 2.4.2.4 | A4V00_RS16390 | -
Hypoxanthine Phosphoribosyltransferase (Hypoxanthine) | Hypoxanthine + 5-Phospho-alpha-D-ribose 1-diphosphate -> IMP + Diphosphate | cytosol | 2.4.2.8 | A4V00_RS10950 | -
Purine-Nucleoside Phosphorylase (Inosine) | Inosine + phosphate <-> Hypoxanthine + alpha-D-Ribose 1-phosphate | cytosol | 2.4.2.1, 2.4.2.15 | A4V00_RS16390 | -
Purine-Nucleoside Phosphorylase (Guanosine) | Guanosine + phosphate <-> Guanine + alpha-D-Ribose 1-phosphate | cytosol | 2.4.2.1, 2.4.2.15 | A4V00_RS16390 | -
Guanine Phosphoribosyltransferase | Guanine + 5-Phospho-alpha-D-ribose 1-diphosphate -> GMP + Diphosphate | cytosol | 2.4.2.22, 2.4.2.7, 2.4.2.8 | A4V00_RS10950 | -
Guanylate Kinase (GMP:ATP) | ATP + GMP <-> ADP + GDP | cytosol | 2.7.4.8 | A4V00_RS02500 | -
Purine-Nucleoside Phosphorylase (Xanthosine) | xanthosine + phosphate <-> Xanthine + alpha-D-Ribose 1-phosphate | cytosol | 2.4.2.-, 2.4.2.1 | A4V00_RS16390 | -
uracil phosphoribosyltransferase | 5-Phospho-alpha-D-ribose 1-diphosphate + uracil -> Diphosphate + UMP | cytosol | 2.4.2.9 | unknown gene and A4V00_RS18315 | -
UMP Kinase | ATP + UMP <-> ADP + UDP | cytosol | 2.7.4.14, 2.7.4.22, 2.7.4.4 | - | -
Uridine Kinase (ATP:Uridine) | ATP + Uridine -> ADP + H+ + UMP | cytosol | 2.7.1.213, 2.7.1.48 | A4V00_RS06850 or A4V00_RS06680 | -
uridine kinase (GTP:Uridine) | GTP + Uridine -> GDP + H+ + UMP | cytosol | 2.7.1.48 | A4V00_RS06680 or A4V00_RS06850 | -
ATPcytidine 5-Phosphotransferase | ATP + Cytidine -> ADP + CMP + H+ | cytosol | 2.7.1.213, 2.7.1.48 | A4V00_RS06680 or A4V00_RS06850 | -
cytidine kinase (GTP) | Cytidine + GTP -> CMP + GDP + H+ | cytosol | 2.7.1.213, 2.7.1.48 | A4V00_RS06680 or A4V00_RS06850 | -
Cytidylate Kinase (CMP) | ATP + CMP <-> CDP + ADP | cytosol | 2.7.4.14, 2.7.4.25 | A4V00_RS08610 or A4V00_RS08365 | -
Nucleoside-Diphosphate Kinase (ATP:CDP) | ATP + CDP <-> ADP + CTP | cytosol | 2.7.4.6 | - | -
ribonucleoside-triphosphate reductase (CTP) | CTP + Reduced thioredoxin -> dCTP + H2O + Oxidized thioredoxin | cytosol | 1.17.4.2 | A4V00_RS14190 or A4V00_RS14185 | -
Cytidylate Kinase (dCMP) | dCMP + ATP <-> dCDP + ADP | cytosol | 2.7.4.13, 2.7.4.14, 2.7.4.25 | A4V00_RS08610 or A4V00_RS08365 | -
Deoxycytidine Deaminase | Deoxycytidine + H2O + H+ -> Deoxyuridine + Ammonium | cytosol | 3.5.4.5 | A4V00_RS07175 | -
Deoxyguanylate Kinase (dGMP:ATP) | dGMP + ATP <-> dGDP + ADP | cytosol | 2.7.4.12, 2.7.4.13, 2.7.4.8 | A4V00_RS02500 | -
DTMP Kinase | dTMP + ATP -> dTDP + ADP | cytosol | 2.7.4.12, 2.7.4.13, 2.7.4.9 | A4V00_RS12965 | -
Nucleoside-Diphosphate Kinase (ATP:dTDP) | ATP + dTDP <-> ADP + dTTP | cytosol | 2.7.4.6 | - | -
Inosine hydrolase | Inosine + H2O -> Hypoxanthine + D-ribose | cytosol | 3.2.2.8 | A4V00_RS16485 | -
Nucleoside-Diphosphate Kinase (ATP:GDP) | ATP + GDP <-> ADP + GTP | cytosol | 2.7.4.6 | - | -
Nucleoside-Diphosphate Kinase (ATP:UDP) | ATP + UDP <-> ADP + UTP | cytosol | 2.7.4.6 | - | -
ribonucleoside-triphosphate reductase (UTP) | Reduced thioredoxin + UTP -> dUTP + H2O + Oxidized thioredoxin | cytosol | 1.17.4.2 | A4V00_RS14190 or A4V00_RS14185 | -
DUTP Diphosphatase | dUTP + H2O -> dUMP + H+ + Diphosphate | cytosol | 3.6.1.-, 3.6.1.23, 3.6.1.9 | A4V00_RS14235 | -
5-Nucleotidase (dUMP) | dUMP + H2O -> Deoxyuridine + phosphate | cytosol | 3.1.3.5, 3.1.3.89 | A4V00_RS14180 | -
Nicotinate-Nucleotide Adenylyltransferase | ATP + H+ + Nicotinate D-ribonucleotide -> Deamino-NAD+ + Diphosphate | cytosol | 2.7.7.1, 2.7.7.18 | A4V00_RS13830 | -
ribonucleoside-triphosphate reductase (ATP) | ATP + Reduced thioredoxin -> dATP + H2O + Oxidized thioredoxin | cytosol | 1.17.4.2 | A4V00_RS14190 or A4V00_RS14185 | -
ribonucleoside-triphosphate reductase (GTP) | GTP + Reduced thioredoxin -> dGTP + H2O + Oxidized thioredoxin | cytosol | 1.17.4.2 | A4V00_RS14185 or A4V00_RS14190 | -
Nucleoside triphosphate tripolyhydrolase | dGTP + H2O -> Deoxyguanosine + triphosphate(5-) | cytosol | 3.1.5.1 | A4V00_RS07390 | -
Xanthosine hydrolase | H2O + xanthosine -> D-ribose + Xanthine | cytosol | 3.2.2.8 | A4V00_RS16485 | -

Genes: A4V00_RS10265, A4V00_RS10965, A4V00_RS09065, A4V00_RS09330, A4V00_RS07175, A4V00_RS06680, A4V00_RS06850, A4V00_RS08610, A4V00_RS08365, A4V00_RS02500, A4V00_RS12965, A4V00_RS16390, A4V00_RS07180, A4V00_RS14235, A4V00_RS10950, A4V00_RS16485, A4V00_RS13830, A4V00_RS14180, A4V00_RS07390, A4V00_RS10930, A4V00_RS14190, A4V00_RS14185, A4V00_RS18315